EMBL GEMs Succinatimonas hippei YIT 12066: Folate biosynthesis
Organism: Succinatimonas hippei YIT 12066
3 reactions and 2 genes.
The model file names no subsystems; reactions are grouped by the subsystem or pathway that their identifiers have in BiGG, VMH, KEGG or MetaCyc, so a group may be only a fragment of its pathway.

1. Dihydroneopterin aldolase (DHNPA_1)
   Dihydroneopterin => Glycolaldehyde + 2 Amino 4 hydroxy 6 hydroxymethyl 7 8 dihydropteridine  (cytosol)
   Genes: folK [WP_009142478_1]

2. Dihydropteroate synthase (DHPS)
   4-Aminobenzoate + 2 Amino 4 hydroxy 6 hydroxymethyl 7 8 dihydropteridine => Dihydropteroate + H2O  (cytosol)
   Genes: folP [WP_009143472_1]

3. PABB, EC 2.6.1.85
   Chorismate + Ammonium => 4-amino-4-deoxychorismate + H2O  (cytosol)